metaCycRxns (SysBioChalmers/RAVEN): sesaminol glucoside biosynthesis
Organism: an organism or community that the file does not name
5 reactions.

1. sesamin hydroxylase
   (+)-sesamin + A(H2) + O2 => an oxidized electron carrier + (+)-sesaminol + H2O

2. sesaminol 2-O-glucosyltransferase
   UDP-glucose + (+)-sesaminol => (+)-sesaminol 2-O-beta-D-glucoside + H+ + UDP
   Evidence: PMID 19561332, 18248594

3. RXN-13819
   UDP-glucose + (+)-sesaminol 2-O-beta-D-glucoside => (+)-sesaminol 2-O-beta-D-gentiobioside + H+ + UDP
   Evidence: PMID 18248594, 19561332

4. RXN-13821
   UDP-glucose + (+)-sesaminol 2-O-beta-D-gentiobioside => (+)-sesaminol 2-O-beta-D-gentiotrioside + H+ + UDP
   Evidence: PMID 19561332

5. sesaminol 2-O-gentiobioside 1,2-glucosyltransferase
   UDP-glucose + (+)-sesaminol 2-O-beta-D-gentiobioside => (+)-sesaminol 2-O-beta-D-glucosyl (1->2)-O-[beta-D-glucosyl (1->6)]-beta-D-glucoside + H+ + UDP
   Evidence: PMID 18248594